One subsystem of AGORA2 Staphylococcus aureus subsp aureus C427, a genome-scale metabolic model of Staphylococcus aureus subsp aureus C427, version 2.01: 4 reactions and 5 genes.

reaction | equation | compartment | EC | gene rule | PMID
8-amino-7-oxononanoate synthase | L-alanine + H+ + Pimeloyl-CoA <-> 8-Amino-7-oxononanoate + CO2 + CoA | cytosol | 2.3.1.47 | - | -
adenosylmethionine-8-amino-7-oxononanoate transaminase | 8-Amino-7-oxononanoate + S-Adenosyl-L-methionine <-> S-Adenosyl-4-methylthio-2-oxobutanoate + 7,8-Diaminononanoate | cytosol | 2.6.1.62 | 585151.3.2417.peg | -
biotin-carboxyl-carrier-protein:carbon-dioxide ligase (ADP-forming) | Holocarboxylase (biotin covalent bound to Lys residue of apoC) + ATP + Bicarbonate -> ADP + Carboxybiotin-carboxyl-carrier protein + H+ + phosphate | cytosol | - | SASG_RS10035 and SASG_RS09385 and unknown gene and SASG_RS10040 | -
Biotin synthase | S-Adenosyl-L-methionine + Dethiobiotin + Sulfur -> Biotin + 5-Deoxyadenosine + H+ + L-methionine | cytosol | 2.8.1.6 | 585151.3.2416.peg | -

Genes: 585151.3.2417.peg, SASG_RS10035, SASG_RS09385, SASG_RS10040, 585151.3.2416.peg

Subsystem: Biotin metabolism